A KEGG organism pathway
Organism: Campylobacter armoricus (Prokaryotes > Bacteria > Campylobacterota > Campylobacter)
Projected from a reference pathway through KEGG orthologs, so not all of it need apply to this organism.

Reaction sequence 1
1. D-Fructose 6-phosphate + D-Glyceraldehyde 3-phosphate <=> D-Erythrose 4-phosphate + D-Xylulose 5-phosphate (R01067, EC 2.2.1.1). Catalysed by transketolase: tkt (CARM_0085).
2. D-Erythrose 4-phosphate + D-Fructose 6-phosphate <=> Sedoheptulose 7-phosphate + D-Glyceraldehyde 3-phosphate. Sedoheptulose 7-phosphate + D-Glyceraldehyde 3-phosphate <=> D-Erythrose 4-phosphate + D-Fructose 6-phosphate (R08575, EC 2.2.1.2). Catalysed by transaldolase: tal (CARM_1394).
3. Sedoheptulose 7-phosphate + D-Glyceraldehyde 3-phosphate <=> D-Ribose 5-phosphate + D-Xylulose 5-phosphate (R01641, EC 2.2.1.1). Catalysed by transketolase: tkt.
4. D-Xylulose 5-phosphate <=> D-Ribulose 5-phosphate. D-Ribulose 5-phosphate <=> D-Xylulose 5-phosphate (R01529, EC 5.1.3.1). Catalysed by ribulose-phosphate 3-epimerase: rpe (CARM_1043).
5. D-Ribulose 5-phosphate <=> D-Ribose 5-phosphate. D-Ribose 5-phosphate <=> D-Ribulose 5-phosphate (R01056, EC 5.3.1.6). Catalysed by ribose 5-phosphate isomerase B: rpiB (CARM_0748).

Reaction sequence 2
1. Acetyl-CoA <=> Acetyl phosphate. Acetyl-CoA + Orthophosphate <=> CoA + Acetyl phosphate (R00230, EC 2.3.1.8). Catalysed by phosphate acetyltransferase: pta (CARM_0704).
2. Acetyl phosphate <=> Acetate. ATP + Acetate <=> ADP + Acetyl phosphate (R00315, EC 2.7.2.1). Catalysed by acetate kinase: ackA (CARM_0705).

Reaction sequence 3 (genes listed for only part of it)
1. CO2 + D-Ribulose 1,5-bisphosphate <=> 3-Phospho-D-glycerate. Reaction R00024. No gene is listed for this step.
2. 3-Phospho-D-glycerate <=> 3-Phospho-D-glyceroyl phosphate. ATP + 3-Phospho-D-glycerate <=> ADP + 3-Phospho-D-glyceroyl phosphate (R01512, EC 2.7.2.3). Catalysed by phosphoglycerate kinase: pgk (CARM_0397).
3. 3-Phospho-D-glyceroyl phosphate <=> D-Glyceraldehyde 3-phosphate. D-Glyceraldehyde 3-phosphate + Orthophosphate + NAD+ <=> 3-Phospho-D-glyceroyl phosphate + NADH + H+ (R01061, EC 1.2.1.12). Catalysed by glyceraldehyde 3-phosphate dehydrogenase (phosphorylating): gapA (CARM_0398).
4. D-Glyceraldehyde 3-phosphate <=> Glycerone phosphate (R01015, EC 5.3.1.1). Catalysed by triosephosphate isomerase (TIM): tpiA (CARM_0396).
5. D-Glyceraldehyde 3-phosphate + Glycerone phosphate <=> D-Fructose 1,6-bisphosphate. D-Fructose 1,6-bisphosphate <=> Glycerone phosphate + D-Glyceraldehyde 3-phosphate (R01068, EC 4.1.2.13). Catalysed by fructose-bisphosphate aldolase, class II: fbaA (CARM_0934).
6. D-Fructose 1,6-bisphosphate <=> D-Fructose 6-phosphate. D-Fructose 1,6-bisphosphate + H2O <=> D-Fructose 6-phosphate + Orthophosphate (R00762, EC 3.1.3.11). Catalysed by fructose-1,6-bisphosphatase I: fbp (CARM_0790).
7. D-Fructose 6-phosphate + D-Glyceraldehyde 3-phosphate <=> D-Erythrose 4-phosphate + D-Xylulose 5-phosphate. Reaction R01067 (tkt), as in step 1 of reaction sequence 1.
8. D-Erythrose 4-phosphate + Glycerone phosphate <=> Sedoheptulose 1,7-bisphosphate. Sedoheptulose 1,7-bisphosphate <=> Glycerone phosphate + D-Erythrose 4-phosphate (R01829, EC 4.1.2.13). Catalysed by fructose-bisphosphate aldolase, class II: fbaA.
9. From the product of step 7: D-Erythrose 4-phosphate + D-Fructose 6-phosphate <=> Sedoheptulose 7-phosphate + D-Glyceraldehyde 3-phosphate. Reaction R08575 (tal), as in step 2 of reaction sequence 1.
10. From the product of step 8: Sedoheptulose 1,7-bisphosphate <=> Sedoheptulose 7-phosphate. Reaction R01845. No gene is listed for this step.
11. Sedoheptulose 7-phosphate + D-Glyceraldehyde 3-phosphate <=> D-Ribose 5-phosphate + D-Xylulose 5-phosphate. Reaction R01641 (tkt), as in step 3 of reaction sequence 1.
12. D-Ribose 5-phosphate <=> D-Ribulose 5-phosphate. Reaction R01056 (rpiB), as in step 5 of reaction sequence 1.
13. From the product of step 11: D-Xylulose 5-phosphate <=> D-Ribulose 5-phosphate. Reaction R01529 (rpe), as in step 4 of reaction sequence 1.
14. D-Ribulose 5-phosphate <=> D-Ribulose 1,5-bisphosphate. Reaction R01523. No gene is listed for this step.

Reaction sequence 4 (genes listed for only part of it)
1. beta-D-Glucose 6-phosphate <=> D-Glucono-1,5-lactone 6-phosphate. Reaction R02736 or R10907. No gene is listed for this step.
2. D-Glucono-1,5-lactone 6-phosphate <=> 6-Phospho-D-gluconate. Reaction R02035. No gene is listed for this step.
3. 6-Phospho-D-gluconate <=> D-Ribulose 5-phosphate. Reaction R01528 or R10221. No gene is listed for this step.
4. D-Ribulose 5-phosphate <=> D-Xylulose 5-phosphate. Reaction R01529 (rpe), as in step 4 of reaction sequence 1.
5. From the product of step 3: D-Ribulose 5-phosphate <=> D-Ribose 5-phosphate. Reaction R01056 (rpiB), as in step 5 of reaction sequence 1.
6. D-Ribose 5-phosphate + D-Xylulose 5-phosphate <=> Sedoheptulose 7-phosphate + D-Glyceraldehyde 3-phosphate. Reaction R01641 (tkt), as in step 3 of reaction sequence 1.
7. Sedoheptulose 7-phosphate + D-Glyceraldehyde 3-phosphate <=> D-Erythrose 4-phosphate + D-Fructose 6-phosphate. Reaction R08575 (tal), as in step 2 of reaction sequence 1.
8. D-Erythrose 4-phosphate + D-Xylulose 5-phosphate <=> D-Fructose 6-phosphate + D-Glyceraldehyde 3-phosphate. Reaction R01067 (tkt), as in step 1 of reaction sequence 1.
9. D-Fructose 6-phosphate <=> alpha-D-Glucose 6-phosphate. alpha-D-Glucose 6-phosphate <=> D-Fructose 6-phosphate (R13199, EC 5.3.1.9). Catalysed by glucose-6-phosphate isomerase: pgi (CARM_0223).
10. alpha-D-Glucose 6-phosphate <=> beta-D-Glucose 6-phosphate (R02739, EC 5.3.1.9). Catalysed by glucose-6-phosphate isomerase: pgi.

Further reactions
- Acetyl-CoA <=> Malonyl-CoA. ATP + Acetyl-CoA + HCO3- <=> ADP + Orthophosphate + Malonyl-CoA (R00742, EC 6.4.1.2). Catalysed by acetyl-CoA carboxylase, biotin carboxylase subunit: accC (CARM_1331); acetyl-CoA carboxylase carboxyl transferase subunit alpha: accA (CARM_0264); acetyl-CoA carboxylase carboxyl transferase subunit beta: accD (CARM_0183); acetyl-CoA carboxylase biotin carboxyl carrier protein: accB (CARM_1332).
- Succinate <=> Fumarate. Quinone + Succinate <=> Hydroquinone + Fumarate (R02164, EC 1.3.5.1). Catalysed by succinate dehydrogenase flavoprotein subunit: frdA (CARM_0305); succinate dehydrogenase iron-sulfur subunit: frdB (CARM_0306); succinate dehydrogenase subunit C: frdC (CARM_0304).
- Fumarate <=> (S)-Malate. (S)-Malate <=> Fumarate + H2O (R01082, EC 4.2.1.2). Catalysed by fumarate hydratase, class II: fumC (CARM_0408).
- 2-Hydroxymuconate <=> gamma-Oxalocrotonate (R03966, EC 5.3.2.6). Catalysed by 4-oxalocrotonate tautomerase: CARM_1437.
- 2-Hydroxy-5-methyl-cis,cis-muconate <=> 2-Oxo-5-methyl-cis-muconate (R05389, EC 5.3.2.6). Catalysed by 4-oxalocrotonate tautomerase: CARM_1437.
- Acetyl-CoA <=> Pyruvate. 2 Reduced ferredoxin + Acetyl-CoA + CO2 + 2 H+ <=> 2 Oxidized ferredoxin + Pyruvate + CoA (R01196, EC 1.2.7.1, 1.2.7.11). Catalysed by 2-oxoglutarate/2-oxoacid ferredoxin oxidoreductase subunit alpha: oorA (CARM_0900); 2-oxoglutarate/2-oxoacid ferredoxin oxidoreductase subunit beta: oorB (CARM_0899); pyruvate-ferredoxin/flavodoxin oxidoreductase: por (CARM_0366).
- Acetyl-CoA <=> Pyruvate. Pyruvate + CoA + Oxidized flavodoxin <=> Acetyl-CoA + CO2 + Reduced flavodoxin (R10866, EC 1.2.8.1). Catalysed by pyruvate-ferredoxin/flavodoxin oxidoreductase: por.
- Pyruvate <=> Oxaloacetate. ATP + Pyruvate + HCO3- <=> ADP + Orthophosphate + Oxaloacetate (R00344, EC 6.4.1.1). Catalysed by pyruvate carboxylase subunit A: pycA (CARM_0593); pyruvate carboxylase subunit B: pycB (CARM_1224).
- Oxaloacetate <=> (S)-Malate. (S)-Malate + NAD+ <=> Oxaloacetate + NADH + H+ (R00342, EC 1.1.1.37). Catalysed by malate dehydrogenase: mdh (CARM_0902).
- Succinyl-CoA <=> 2-Oxoglutarate. 2 Reduced ferredoxin + Succinyl-CoA + CO2 + 2 H+ <=> 2 Oxidized ferredoxin + 2-Oxoglutarate + CoA (R01197, EC 1.2.7.11, 1.2.7.3). Catalysed by 2-oxoglutarate/2-oxoacid ferredoxin oxidoreductase subunit alpha: oorA; 2-oxoglutarate/2-oxoacid ferredoxin oxidoreductase subunit beta: oorB; 2-oxoglutarate ferredoxin oxidoreductase subunit delta: oorD (CARM_0901); 2-oxoglutarate ferredoxin oxidoreductase subunit gamma: oorC (CARM_0898).
- Glycine <=> L-Serine. 5,10-Methylenetetrahydrofolate + Glycine + H2O <=> Tetrahydrofolate + L-Serine (R00945, EC 2.1.2.1). Catalysed by glycine hydroxymethyltransferase: glyA (CARM_0486).
- 2-Phospho-D-glycerate <=> Phosphoenolpyruvate. 2-Phospho-D-glycerate <=> Phosphoenolpyruvate + H2O (R00658, EC 4.2.1.11). Catalysed by enolase 1/2/3: eno (CARM_0118).
- 10-Formyltetrahydrofolate <=> 5,10-Methenyltetrahydrofolate. 5,10-Methenyltetrahydrofolate + H2O <=> 10-Formyltetrahydrofolate + H+ (R01655, EC 3.5.4.9). Catalysed by methylenetetrahydrofolate dehydrogenase (NADP+) / methenyltetrahydrofolate cyclohydrolase: folD (CARM_0587).
- 5,10-Methenyltetrahydrofolate <=> 5,10-Methylenetetrahydrofolate. 5,10-Methylenetetrahydrofolate + NADP+ <=> 5,10-Methenyltetrahydrofolate + NADPH (R01220, EC 1.5.1.5). Catalysed by methylenetetrahydrofolate dehydrogenase (NADP+) / methenyltetrahydrofolate cyclohydrolase: folD.
- (2R)-3-Sulfolactate <=> 3-Sulfopyruvate. (2R)-3-Sulfolactate + NAD+ <=> 3-Sulfopyruvate + NADH + H+ (R07136, EC 1.1.1.37). Catalysed by malate dehydrogenase: mdh.
- L-Aspartate <=> 4-Phospho-L-aspartate. ATP + L-Aspartate <=> ADP + 4-Phospho-L-aspartate (R00480, EC 2.7.2.4). Catalysed by aspartate kinase: lysC (CARM_0733).
- 4-Phospho-L-aspartate <=> L-Aspartate 4-semialdehyde. L-Aspartate 4-semialdehyde + Orthophosphate + NADP+ <=> 4-Phospho-L-aspartate + NADPH + H+ (R02291, EC 1.2.1.11). Catalysed by aspartate-semialdehyde dehydrogenase: asd (CARM_0531).
- Oxaloacetate <=> Phosphoenolpyruvate. ATP + Oxaloacetate <=> ADP + Phosphoenolpyruvate + CO2 (R00341, EC 4.1.1.49). Catalysed by phosphoenolpyruvate carboxykinase (ATP): pckA (CARM_1223).
- (S)-Malate <=> Pyruvate + CO2. (S)-Malate + NADP+ <=> Pyruvate + CO2 + NADPH + H+ (R00216, EC 1.1.1.40). Catalysed by malate dehydrogenase (oxaloacetate-decarboxylating)(NADP+): mez (CARM_1328).
- Sulfate <=> Adenylyl sulfate. ATP + Sulfate <=> Diphosphate + Adenylyl sulfate (R00529, EC 2.7.7.4). Catalysed by sulfate adenylyltransferase subunit 1: cysN (CARM_0285); sulfate adenylyltransferase subunit 2: cysD (CARM_0284); sulfate adenylyltransferase: sat (CARM_0216).
- Adenylyl sulfate <=> 3'-Phosphoadenylyl sulfate. ATP + Adenylyl sulfate <=> ADP + 3'-Phosphoadenylyl sulfate (R00509, EC 2.7.1.25). Catalysed by adenylylsulfate kinase: CARM_0287.
- (S)-Malate <=> Oxaloacetate. (S)-Malate + Quinone <=> Oxaloacetate + Hydroquinone (R00361, EC 1.1.5.4). Catalysed by malate dehydrogenase (quinone): mqo (CARM_0478).
- Glycolate <=> Glyoxylate. Glycolate + Oxygen <=> Glyoxylate + Hydrogen peroxide (R00475, EC 1.1.3.15). Catalysed by glycolate dehydrogenase FAD-linked subunit: CARM_1245; glycolate dehydrogenase iron-sulfur subunit: CARM_1154.
- Glycolate <=> Glyoxylate. Glycolate + Acceptor <=> Glyoxylate + Reduced acceptor (R00476, EC 1.1.99.14). Catalysed by glycolate dehydrogenase FAD-linked subunit: CARM_1245; glycolate dehydrogenase iron-sulfur subunit: CARM_1154.
- Pyruvate <=> Phosphoenolpyruvate. ATP + Pyruvate <=> ADP + Phosphoenolpyruvate (R00200, EC 2.7.1.40). Catalysed by pyruvate kinase: pykF (CARM_0477).
- L-Glutamate <=> L-Glutamyl-tRNA(Glu). tRNA(Glu) + L-Glutamate + ATP <=> L-Glutamyl-tRNA(Glu) + Diphosphate + AMP (R05578, EC 6.1.1.17). Catalysed by glutamyl-tRNA synthetase: gltX2 (CARM_1329).
- L-Glutamyl-tRNA(Glu) <=> (S)-4-Amino-5-oxopentanoate. L-Glutamyl-tRNA(Glu) + NADPH + H+ <=> (S)-4-Amino-5-oxopentanoate + tRNA(Glu) + NADP+ (R04109, EC 1.2.1.70). Catalysed by glutamyl-tRNA reductase: hemA (CARM_0846).
- (S)-4-Amino-5-oxopentanoate <=> 5-Aminolevulinate. 5-Aminolevulinate <=> (S)-4-Amino-5-oxopentanoate (R02272, EC 5.4.3.8). Catalysed by glutamate-1-semialdehyde 2,1-aminomutase: hemL (CARM_0585).
- 5-Aminolevulinate <=> Porphobilinogen. 2 5-Aminolevulinate <=> Porphobilinogen + 2 H2O (R00036, EC 4.2.1.24). Catalysed by porphobilinogen synthase: hemB (CARM_1151).
- Porphobilinogen <=> Hydroxymethylbilane. 4 Porphobilinogen + H2O <=> Hydroxymethylbilane + 4 Ammonia (R00084, EC 2.5.1.61). Catalysed by hydroxymethylbilane synthase: hemC (CARM_0843).
- Hydroxymethylbilane <=> Uroporphyrinogen III. Hydroxymethylbilane <=> Uroporphyrinogen III + H2O (R03165, EC 4.2.1.75). Catalysed by uroporphyrinogen-III synthase: hemD (CARM_1141).
- 3-Phospho-D-glycerate <=> 3-Phosphonooxypyruvate. 3-Phospho-D-glycerate + NAD+ <=> 3-Phosphonooxypyruvate + NADH + H+ (R01513, EC 1.1.1.95). Catalysed by D-3-phosphoglycerate dehydrogenase / 2-oxoglutarate reductase: serA (CARM_1215).
- D-Ribose 5-phosphate <=> 5-Phospho-alpha-D-ribose 1-diphosphate. ATP + D-Ribose 5-phosphate <=> AMP + 5-Phospho-alpha-D-ribose 1-diphosphate (R01049, EC 2.7.6.1). Catalysed by ribose-phosphate pyrophosphokinase: prs (CARM_1303).
- D-Lysine <=> 6-Amino-2-oxohexanoate. D-Lysine + 2-Oxo acid <=> 6-Amino-2-oxohexanoate + D-Amino acid (R02851, EC 2.6.1.21). Catalysed by D-alanine transaminase: CARM_1196.
- L-Serine <=> O-Acetyl-L-serine. L-Serine + Acetyl-CoA <=> O-Acetyl-L-serine + CoA (R00586, EC 2.3.1.30). Catalysed by serine O-acetyltransferase: cysE (CARM_0823).
- Hydrogen sulfide + O-Acetyl-L-serine <=> Acetate + L-Cysteine. O-Acetyl-L-serine + Hydrogen sulfide <=> L-Cysteine + Acetate (R00897, EC 2.5.1.47). Catalysed by cysteine synthase: cysK (CARM_1251).
- L-Serine <=> 5,10-Methylenetetrahydromethanopterin. L-Serine + 5,6,7,8-Tetrahydromethanopterin <=> 5,10-Methylenetetrahydromethanopterin + Glycine + H2O (R09099, EC 2.1.2.1). Catalysed by glycine hydroxymethyltransferase: glyA.
- 2-Phospho-D-glycerate <=> 3-Phospho-D-glycerate (R01518, EC 5.4.2.12). Catalysed by 2,3-bisphosphoglycerate-independent phosphoglycerate mutase: pgm (CARM_0244).
- alpha-D-Glucose 6-phosphate <=> beta-D-Fructose 6-phosphate (R02740, EC 5.3.1.9). Catalysed by glucose-6-phosphate isomerase: pgi.
- 4-Hydroxybenzoate <=> Phenol. 4-Hydroxybenzoate <=> Phenol + CO2 (R01238, EC 4.1.1.61). Catalysed by flavin prenyltransferase: ubiX (CARM_0816).
- Formate <=> CO2. Formate + NAD+ <=> H+ + CO2 + NADH (R00519, EC 1.17.1.9). Catalysed by formate dehydrogenase major subunit: fdhF (CARM_0333); formate dehydrogenase iron-sulfur subunit: fdhG (CARM_0334); formate dehydrogenase subunit gamma: fdhC (CARM_0330).
- D-Gluconic acid <=> 2-Keto-D-gluconic acid. D-Gluconic acid + FAD <=> 2-Keto-D-gluconic acid + FADH2 (R01741, EC 1.1.99.3). Catalysed by gluconate 2-dehydrogenase alpha chain: CARM_0314; gluconate 2-dehydrogenase gamma chain: CARM_0313.
- L-Aspartate 4-semialdehyde <=> (2S,4S)-4-Hydroxy-2,3,4,5-tetrahydrodipicolinate. L-Aspartate 4-semialdehyde + Pyruvate <=> (2S,4S)-4-Hydroxy-2,3,4,5-tetrahydrodipicolinate + H2O (R10147, EC 4.3.3.7). Catalysed by 4-hydroxy-tetrahydrodipicolinate synthase: dapA (CARM_0691).
- Urea <=> HCO3- + Ammonia. Urea + 2 H2O <=> HCO3- + 2 Ammonia (R13420, EC 3.5.1.5). Catalysed by urease subunit alpha: ureB (CARM_0006); urease subunit gamma/beta: ureA (CARM_0005).
- Ammonia <=> L-Glutamine. ATP + L-Glutamate + Ammonia <=> ADP + Orthophosphate + L-Glutamine (R00253, EC 6.3.1.2). Catalysed by glutamine synthetase: glnA (CARM_1031).
- 3'-Phosphoadenylyl sulfate <=> Adenylyl sulfate. 3'-Phosphoadenylyl sulfate + H2O <=> Adenylyl sulfate + Orthophosphate (R00508, EC 3.1.3.7). Catalysed by 3'(2'), 5'-bisphosphate nucleotidase: cysQ (CARM_0124).
- D-Glucose 1-phosphate <=> UDP-glucose. UTP + D-Glucose 1-phosphate <=> Diphosphate + UDP-glucose (R00289, EC 2.7.7.9). Catalysed by UTP--glucose-1-phosphate uridylyltransferase: galU (CARM_0224).
- O-Phospho-L-serine <=> L-Serine. O-Phospho-L-serine + H2O <=> L-Serine + Orthophosphate (R00582, EC 3.1.3.3). Catalysed by phosphoserine phosphatase: serB (CARM_1395).
- Ethanol <=> Acetaldehyde. Ethanol + NADP+ <=> Acetaldehyde + NADPH + H+ (R00746, EC 1.1.1.2). Catalysed by alcohol dehydrogenase (NADP+): CARM_0317.
- D-Fructose 1-phosphate <=> Glycerone phosphate. D-Fructose 1-phosphate <=> Glycerone phosphate + D-Glyceraldehyde (R02568, EC 4.1.2.13). Catalysed by fructose-bisphosphate aldolase, class II: fbaA.
- D-Glucose 1-phosphate <=> alpha-D-Glucose 6-phosphate (R00959, EC 5.4.2.2). Catalysed by phosphomannomutase / phosphoglucomutase: CARM_0234.
- L-Homoserine <=> O-Phospho-L-homoserine. ATP + L-Homoserine <=> ADP + O-Phospho-L-homoserine (R01771, EC 2.7.1.39). Catalysed by homoserine kinase: thrB (CARM_0189).
- O-Phospho-L-homoserine <=> L-Threonine. O-Phospho-L-homoserine + H2O <=> L-Threonine + Orthophosphate (R01466, EC 4.2.3.1). Catalysed by threonine synthase: thrC (CARM_0921).
- L-Homoserine <=> L-Aspartate 4-semialdehyde. L-Homoserine + NAD+ <=> L-Aspartate 4-semialdehyde + NADH + H+ (R01773, EC 1.1.1.3). Catalysed by homoserine dehydrogenase: hom (CARM_1447).
- L-Homoserine <=> L-Aspartate 4-semialdehyde. L-Homoserine + NADP+ <=> L-Aspartate 4-semialdehyde + NADPH + H+ (R01775, EC 1.1.1.3). Catalysed by homoserine dehydrogenase: hom.
- N-Succinyl-LL-2,6-diaminoheptanedioate <=> LL-2,6-Diaminoheptanedioate. N-Succinyl-LL-2,6-diaminoheptanedioate + H2O <=> Succinate + LL-2,6-Diaminoheptanedioate (R02734, EC 3.5.1.18). Catalysed by succinyl-diaminopimelate desuccinylase: dapE (CARM_1169).
- LL-2,6-Diaminoheptanedioate <=> meso-2,6-Diaminoheptanedioate (R02735, EC 5.1.1.7). Catalysed by diaminopimelate epimerase: dapF (CARM_0024).
- meso-2,6-Diaminoheptanedioate <=> L-Lysine. meso-2,6-Diaminoheptanedioate <=> L-Lysine + CO2 (R00451, EC 4.1.1.20). Catalysed by diaminopimelate decarboxylase: lysA (CARM_1389).
- L-Fuculose 1-phosphate <=> (S)-Lactaldehyde + Glycerone phosphate. L-Fuculose 1-phosphate <=> Glycerone phosphate + (S)-Lactaldehyde (R02262, EC 4.1.2.17). Catalysed by L-fuculose-phosphate aldolase: CARM_1201.
- D-Allose 6-phosphate <=> D-Allulose 6-phosphate (R09030, EC 5.3.1.6). Catalysed by ribose 5-phosphate isomerase B: rpiB.
- O-Phospho-L-serine <=> 3-Phosphonooxypyruvate. O-Phospho-L-serine + 2-Oxoglutarate <=> 3-Phosphonooxypyruvate + L-Glutamate (R04173, EC 2.6.1.52). Catalysed by phosphoserine aminotransferase: serC (CARM_1377).
- 2,3,4,5-Tetrahydrodipicolinate <=> (2S,4S)-4-Hydroxy-2,3,4,5-tetrahydrodipicolinate. 2,3,4,5-Tetrahydrodipicolinate + NAD+ + H2O <=> (2S,4S)-4-Hydroxy-2,3,4,5-tetrahydrodipicolinate + NADH + H+ (R04198, EC 1.17.1.8). Catalysed by 4-hydroxy-tetrahydrodipicolinate reductase: dapB (CARM_1443).
- 2,3,4,5-Tetrahydrodipicolinate <=> (2S,4S)-4-Hydroxy-2,3,4,5-tetrahydrodipicolinate. 2,3,4,5-Tetrahydrodipicolinate + NADP+ + H2O <=> (2S,4S)-4-Hydroxy-2,3,4,5-tetrahydrodipicolinate + NADPH + H+ (R04199, EC 1.17.1.8). Catalysed by 4-hydroxy-tetrahydrodipicolinate reductase: dapB.
- 2,3,4,5-Tetrahydrodipicolinate <=> N-Succinyl-2-L-amino-6-oxoheptanedioate. Succinyl-CoA + 2,3,4,5-Tetrahydrodipicolinate + H2O <=> CoA + N-Succinyl-2-L-amino-6-oxoheptanedioate (R04365, EC 2.3.1.117). Catalysed by 2,3,4,5-tetrahydropyridine-2,6-dicarboxylate N-succinyltransferase: dapD (CARM_0220).
- Phenylacetonitrile <=> Phenylacetic acid. Phenylacetonitrile + 2 H2O <=> Phenylacetic acid + Ammonia (R07855, EC 3.5.5.1). Catalysed by nitrilase: CARM_1179.
- Benzonitrile <=> Benzoate. Benzonitrile + 2 H2O <=> Benzoate + Ammonia (R05591, EC 3.5.5.1). Catalysed by nitrilase: CARM_1179.

Name of this pathway: Microbial metabolism in diverse environments - Campylobacter armoricus
KEGG pathway carm01120
Class: Pathway map

Modules complete in this genome
- Pentose phosphate pathway, non-oxidative phase, fructose-6P => ribose-5P (M00007)
- Phosphate acetyltransferase-acetate kinase pathway, acetyl-CoA => acetate (M00579)
